One subsystem of 29391.22 (emmamglass/ProbioticsAndWomensHealth), a genome-scale metabolic model of Gemella morbillorum: 14 reactions and 10 genes.
The model file names no subsystems; reactions are grouped by the subsystem or pathway that their identifiers have in BiGG, VMH, KEGG or MetaCyc, so a group may be only a fragment of its pathway.
The model names genes by KEGG entries, such as gmo:NCTC11323_01493. These are probably homologs, not this organism's own genes.

reaction | equation | compartment | EC | gene rule | PMID
5-Formyltetrahydrofolate Cyclo-Ligase | 5-Formyltetrahydrofolate + ATP → ADP + Phosphate + 5-10-Methenyltetrahydrofolate | cytosol | 6.3.3.2 | gmo:NCTC11323_01493 | -
Methenyltetrahydrofolate Cyclohydrolase | H+ + 10-Formyltetrahydrofolate ⇌ 5-10-Methenyltetrahydrofolate + H2O | cytosol | 3.5.4.9 | gmo:NCTC11323_00970 | -
Methylenetetrahydrofolate Dehydrogenase (Nadp+) | NADPH + 5-10-Methenyltetrahydrofolate ⇌ 5-10-Methylenetetrahydrofolate + NADP | cytosol | 1.5.1.5 | gmo:NCTC11323_00970 | -
5-Methyltetrahydrofolate:Nad+ Oxidoreductase | NADH + H+ + 5-10-Methylenetetrahydrofolate ⇌ 5-Methyltetrahydrofolate + NAD | cytosol | 1.5.1.20 | sags:SaSA20_1663 | -
5,10-methylenetetrahydrofolate reductase (FADH)-(NADP) | NADPH + H+ + 5-10-Methylenetetrahydrofolate ⇌ NADP + 5-Methyltetrahydrofolate | cytosol | 1.5.1.20 | sags:SaSA20_1663 | -
N2-Formyl-N1-(5-phospho-D-ribosyl)glycinamide formyltransferase | 2 H+ + Tetrahydrofolate + N-Formyl-GAR ⇌ GAR + H2O + 5-10-Methenyltetrahydrofolate | cytosol | 2.1.2.2 | gmo:NCTC11323_00813 | -
10-Formyltetrahydrofolate:L-methionyl-tRNA N-formyltransferase | L-Methionyl-tRNA + 10-Formyltetrahydrofolate ⇌ N-Formylmethionyl-tRNA + H+ + Tetrahydrofolate | cytosol | 2.1.2.9 | eat:EAT1b_2867 or gmo:NCTC11323_00909 or srb:P148_SR1C001G0826 | -
5,6,7,8-Tetrahydrofolate:Nadp+ Oxidoreductase | Folate + 2 NADPH + 2 H+ ⇌ 2 NADP + Tetrahydrofolate | cytosol | 1.5.1.3 | gmo:NCTC11323_00863 | -
5,6,7,8-tetrahydrofolate:NADP+ oxidoreductase | NADP + Tetrahydrofolate ⇌ NADPH + H+ + Dihydrofolate | cytosol | 1.5.1.3 | gmo:NCTC11323_00863 | -
Dihydrofolate:NAD+ oxidoreductase | NAD + Dihydrofolate ⇌ NADH + H+ + Folate | cytosol | 1.5.1.3 | gmo:NCTC11323_00863 | -
5,6,7,8-Tetrahydrofolate:NAD+ oxidoreductase | 2 NAD + Tetrahydrofolate ⇌ 2 NADH + 2 H+ + Folate | cytosol | 1.5.1.3 | gmo:NCTC11323_00863 | -
Dihydrofolate:NADP+ oxidoreductase | NADP + Dihydrofolate ⇌ NADPH + H+ + Folate | cytosol | 1.5.1.3 | gmo:NCTC11323_00863 | -
5,6,7,8-Tetrahydrofolate:NAD+ oxidoreductase | NADH + H+ + Dihydrofolate ⇌ NAD + Tetrahydrofolate | cytosol | 1.5.1.3 | gmo:NCTC11323_00863 | -
Formate--Tetrahydrofolate Ligase | ATP + Formate + Tetrahydrofolate ⇌ ADP + Phosphate + 10-Formyltetrahydrofolate | cytosol | 6.3.4.3 | gmo:NCTC11323_00817 or asac:ATHSA_0965 | -

Genes: eat:EAT1b_2867, gmo:NCTC11323_00909, srb:P148_SR1C001G0826, gmo:NCTC11323_00970, gmo:NCTC11323_00863, gmo:NCTC11323_00817, asac:ATHSA_0965, sags:SaSA20_1663, gmo:NCTC11323_00813, gmo:NCTC11323_01493

Subsystem: One carbon pool by folate